Purine metabolism in Desulfovibrio fairfieldensis
Subsystem of 44742.4 (emmamglass/ProbioticsAndWomensHealth), a genome-scale metabolic model of Desulfovibrio fairfieldensis. It holds 75 reactions and 95 genes.
The model file names no subsystems; reactions are grouped by the subsystem or pathway that their identifiers have in BiGG, VMH, KEGG or MetaCyc, so a group may be only a fragment of its pathway.
Gene identifiers with a prefix, such as dfi:AXF13_05535, appear to be sequence matches in KEGG and can belong to other species.

1. Adenylate Cyclase, Nucleus, EC 4.6.1.1
   ATP => cAMP + PPi + H+  (cytosol)
   Genes: dfi:AXF13_05535 or oxy:HCG48_15465 or aba:Acid345_2395 or pos:DT070_08475 or doa:AXF15_00100 or lep:Lepto7376_4199 or dfl:DFE_0830 or bof:FQV39_14950 or rga:RGR602_CH00817 or fri:FraEuI1c_6737 or oac:Oscil6304_5106 or sulr:B649_05835 or llo:LLO_0532 or dfi:AXF13_09580 or rhl:LPU83_pLPU83d0820 or pser:ABRG53_f005 or lfs:HFV01_24045 or dba:Dbac_0632

2. Adenosine 3',5'-Phosphate 5'-Nucleotidohydrolase, Nucleus, EC 3.1.4.17, 3.1.4.53
   H2O + cAMP => AMP + H+  (cytosol)
   Genes: aoz:HUE56_25180 or ncv:NCAV_1099 or pseh:XF36_14435

3. Guanylate Cyclase, Nucleus, EC 4.6.1.1, 4.6.1.2
   GTP => cGMP + PPi + H+  (cytosol)
   Genes: dfi:AXF13_05535 or oxy:HCG48_15465 or aba:Acid345_2395 or pos:DT070_08475 or doa:AXF15_00100 or lep:Lepto7376_4199 or dfl:DFE_0830 or bof:FQV39_14950 or rga:RGR602_CH00817 or fri:FraEuI1c_6737 or oac:Oscil6304_5106 or sulr:B649_05835 or llo:LLO_0532 or dfi:AXF13_09580 or rhl:LPU83_pLPU83d0820 or pser:ABRG53_f005 or lfs:HFV01_24045 or dba:Dbac_0632

4. 2',3'-Cyclic GMP 3'-nucleotidohydrolase, EC 3.1.4.16
   2',3'-Cyclic GMP + H2O <=> Gp + H+  (cytosol)
   Genes: vpn:A21D_00711

5. 3'-nucleotidase (GMP), EC 3.1.3.6
   H2O + Gp => Guanosine + Phosphate  (cytosol)
   Genes: vpn:A21D_00711

6. 5'-AMP nucleotidase, EC 3.1.3.5
   GMP + H2O <=> Phosphate + Guanosine  (cytosol)
   Genes: vpn:A21D_00711 or dfi:AXF13_05710 or dfi:AXF13_14435

7. 2',3'-Cyclic AMP 3'-nucleotidohydrolase, EC 3.1.4.16
   2',3'-Cyclic AMP + H2O <=> 3'-AMP + H+  (cytosol)
   Genes: vpn:A21D_00711

8. 3'-Adenosine monophosphate phosphohydrolase, EC 3.1.3.6
   H2O + 3'-AMP => Phosphate + Adenosine  (cytosol)
   Genes: vpn:A21D_00711

9. Purine Nucleoside Phosphorylase, EC 2.4.2.1
   Phosphate + Adenosine <=> Adenine + Ribose 1-phosphate  (cytosol)
   Genes: dfi:AXF13_00345 or ols:Olsu_1422

10. Deoxyadenosine:orthophosphate ribosyltransferase, EC 2.4.2.1
   Adenine + deoxyribose-1-phosphate => Phosphate + Deoxyadenosine  (cytosol)
   Genes: dfi:AXF13_00345 or ols:Olsu_1422

11. ADENPRIBOSYLTRAN-RXN, EC 2.4.2.7, 2.4.2.8
   PRPP + Adenine => PPi + AMP + H+  (cytosol)
   Genes: dfi:AXF13_05495 or syf:Synpcc7942_2454

12. Adenine aminohydrolase, EC 3.5.4.2
   H2O + H+ + Adenine <=> NH3 + HYXN  (cytosol)
   Genes: dfi:AXF13_04425

13. Hypoxanthine:Nad+ Oxidoreductase, EC 1.17.1.4
   HYXN + H2O + NAD <=> NADH + H+ + XAN  (cytosol)
   Genes: mta:Moth_1999 or azl:AZL_c04690 or bsem:WJ12_27745

14. Xanthine Dehydrogenase, EC 1.1.1.204, 1.17.1.4
   XAN + H2O + NAD <=> Urate + NADH + H+  (cytosol)
   Genes: mta:Moth_1999 or azl:AZL_c04690 or bsem:WJ12_27745

15. Urate,Nadh:Oxygen Oxidoreductase (5-Hydroxyisourate Forming), EC 1.14.13.113
   NADH + O2 + H+ + Urate => 5-Hydroxyisourate + H2O + NAD  (cytosol)
   Genes: kgy:EHF36_08190

16. Xanthosine:Orthophosphate Ribosyltransferase, EC 2.4.2.-, 2.4.2.1
   XAN + Ribose 1-phosphate => Phosphate + Xanthosine  (cytosol)
   Genes: dfi:AXF13_00345 or ols:Olsu_1422

17. Xmp:Pyrophosphate Phosphoribosyltransferase, EC 2.4.2.22, 2.4.2.8
   PRPP + XAN => PPi + H+ + XMP  (cytosol)
   Genes: dfo:Dform_01648 or dfi:AXF13_05495

18. Xanthosine 5'-Phosphate Phosphohydrolase, EC 3.1.3.5
   XMP + H2O => Xanthosine + Phosphate  (cytosol)
   Genes: vpn:A21D_00711 or dfi:AXF13_05710 or dfi:AXF13_14435

19. IMP dehydrogenase, EC 1.1.1.205
   H2O + NAD + IMP <=> NADH + H+ + XMP  (cytosol)
   Genes: dfi:AXF13_09845 or bvs:BARVI_12880 or tko:TK0194

20. Gmp Synthetase, EC 6.3.4.1, 6.3.5.2
   ATP + NH3 + XMP => PPi + AMP + 3 H+ + GMP  (cytosol)
   Genes: chv:CHELV3228_0390 or dfi:AXF13_09850

21. Guanylate Kinase, EC 2.7.4.8
   ATP + H+ + GMP <=> ADP + GDP  (cytosol)
   Genes: dfi:AXF13_03950 or btg:BTB_502p06140

22. GMP synthase, EC 6.3.5.2
   H2O + ATP + L-Glutamine + XMP => PPi + AMP + L-Glutamate + 3 H+ + GMP  (cytosol)
   Genes: chv:CHELV3228_0390 or dfi:AXF13_09850

23. Inosine:Phosphate Alpha-D-Ribosyltransferase, EC 2.4.2.1, 2.4.2.15
   HYXN + Ribose 1-phosphate => Phosphate + Inosine  (cytosol)
   Genes: dfi:AXF13_00345 or ols:Olsu_1422

24. 5'-AMP nucleotidase, EC 3.1.3.5, 3.1.3.99
   IMP + H2O <=> Inosine + Phosphate  (cytosol)
   Genes: vpn:A21D_00711 or dfi:AXF13_05710 or dfi:AXF13_14435

25. Deoxyinosine:orthophosphate ribosyltransferase, EC 2.4.2.1, 2.4.2.4
   HYXN + deoxyribose-1-phosphate => Deoxyinosine + Phosphate  (cytosol)
   Genes: dfi:AXF13_00345 or ols:Olsu_1422

26. Hypoxanthine Phosphoribosyltransferase, EC 2.4.2.8
   PRPP + HYXN => PPi + H+ + IMP  (cytosol)
   Genes: dfo:Dform_01648 or dfi:AXF13_05495

27. ADENYLOSUCCINATE-SYNTHASE-RXN, EC 6.3.4.4
   GTP + L-Aspartate + IMP => Adenylosuccinate + Phosphate + GDP + 2 H+  (cytosol)
   Genes: dfi:AXF13_14775

28. 6-N-(1,2-dicarboxyethyl)AMP AMP-lyase, EC 4.3.2.2
   Adenylosuccinate <=> AMP + Fumarate  (cytosol)
   Genes: dfi:AXF13_14155

29. 6-N-(1,2-Dicarboxyethyl)Amp Amp-Lyase, EC 4.3.2.2
   SAICAR <=> Fumarate + AICAR  (cytosol)
   Genes: dfi:AXF13_14155

30. 10-Formyltetrahydrofolate:5'-phosphoribosyl-5-amino-4-, EC 2.1.2.3
   10-Formyltetrahydrofolate + AICAR <=> FAICAR + Tetrahydrofolate  (cytosol)
   Genes: dfi:AXF13_14810 or dvm:DvMF_1946

31. Phosphoribosylglycinamide Formyltransferase, EC 2.1.2.2
   10-Formyltetrahydrofolate + GAR <=> H+ + Tetrahydrofolate + N-Formyl-GAR  (cytosol)
   Genes: dfi:AXF13_12845

32. Phosphoribosylformylglycinamidine Synthase, EC 6.3.5.3
   N-Formyl-GAR + H2O + ATP + L-Glutamine => ADP + Phosphate + L-Glutamate + H+ + 5'-Phosphoribosylformylglycinamidine  (cytosol)
   Genes: hco:LOKO_01542 or taci:TDSAC_1210

33. Phosphoribosylformylglycinamidine Cyclo-Ligase, EC 6.3.3.1
   5'-Phosphoribosylformylglycinamidine + ATP <=> AIR + ADP + Phosphate + H+  (cytosol)
   Genes: dfi:AXF13_00760 or clt:CM240_2724 or kbs:EPA93_31380 or bpro:PMF13cell1_05378

34. IMP 1,2-hydrolase (decyclizing), EC 2.1.2.3, 3.5.4.10
   FAICAR => H2O + IMP  (cytosol)
   Genes: dfi:AXF13_14810 or dvm:DvMF_1946

35. Purine Nucleoside Phosphorylase, EC 2.4.2.1, 2.4.2.15
   Guanine + Ribose 1-phosphate => Phosphate + Guanosine  (cytosol)
   Genes: dfi:AXF13_00345 or ols:Olsu_1422

36. ADENOSINE-KINASE-RXN, EC 2.7.1.20, 2.7.1.74
   ATP + Adenosine => ADP + AMP + H+  (cytosol)
   Genes: dfi:AXF13_12365

37. 5'-Nucleotidase, EC 3.1.3.5
   H2O + AMP => Adenosine + Phosphate  (cytosol)
   Genes: vpn:A21D_00711 or dfi:AXF13_05710 or dfi:AXF13_14435

38. 2'-Deoxyadenosine 5'-monophosphate phosphohydrolase, EC 3.1.3.5
   dAMP + H2O => Deoxyadenosine + Phosphate  (cytosol)
   Genes: vpn:A21D_00711 or pagr:E2H98_07005 or dfi:AXF13_05710 or dfi:AXF13_14435

39. 3.6.4.9-RXN, EC 3.6.1.15, 3.6.1.3, 3.6.1.5
   H2O + ATP => ADP + Phosphate + H+  (cytosol)
   Genes: lua:D4A81_03995 or dfi:AXF13_01820 or dfi:AXF13_11570 or pcay:FRD00_24920 or fac:FACI_IFERC01G1380 or bid:Bind_2820 or saci:Sinac_7086 or rub:GBA63_18945 or dvl:Dvul_0060 or pleo:OHA_1_01726 or cthd:CDO33_11130

40. Sulfate Adenylyltransferase, EC 2.7.7.4
   PPi + APS => Sulfate + ATP  (cytosol)
   Genes: actp:B6G06_02445 or nio:NITINOP_1277 or bpla:bpln_1g25780 or gur:Gura_3828 or ssia:A7J05_08465 or pmob:HG718_01310 or azz:DEW08_13305 or azl:AZL_009320 or dfi:AXF13_00310 or brk:CWS35_01960

41. GTP diphosphohydrolase (diphosphate-forming), EC 3.6.1.19, 3.6.1.8
   H2O + GTP => PPi + 2 H+ + GMP  (cytosol)
   Genes: dfi:AXF13_01820 or dfi:AXF13_11675

42. ATP Pyrophosphatase, EC 3.6.1.8
   H2O + ATP => PPi + AMP + 2 H+  (cytosol)
   Genes: dfi:AXF13_01820

43. Adenylylsulfate Kinase, EC 2.7.1.25
   ATP + APS <=> ADP + 3-phosphoadenylylsulfate + H+  (cytosol)
   Genes: nio:NITINOP_1277 or bpla:bpln_1g25780 or gur:Gura_3828 or pmob:HG718_01310 or azz:DEW08_13305 or dfi:AXF13_14495 or azl:AZL_009320 or brk:CWS35_01960

44. Gtp Diphosphokinase, EC 2.7.6.5
   ATP + GTP <=> Guanosine 5'-triphosphate,3'-diphosphate + AMP + 2 H+  (cytosol)
   Genes: dfi:AXF13_08660 or atn:FM020_02985

45. Guanosine-5'-Triphosphate,3'-Diphosphate Pyrophosphatase, EC 3.6.1.11, 3.6.1.40
   H2O + Guanosine 5'-triphosphate,3'-diphosphate => Phosphate + H+ + Guanosine 3',5'-bis(diphosphate)  (cytosol)
   Genes: tav:G4V39_10830 or dfi:AXF13_03395 or dfi:AXF13_03400 or tid:Thein_0147

46. Guanosine-3',5'-bis(diphosphate) 3'-pyrophosphohydrolase, EC 3.1.7.2
   Guanosine 3',5'-bis(diphosphate) + H2O => GDP + PPi  (cytosol)
   Genes: dfi:AXF13_08660

47. Phosphoribosylaminoimidazole-Succinocarboxamide Synthetase, EC 6.3.2.6
   5'-Phosphoribosyl-4-carboxy-5-aminoimidazole + ATP + L-Aspartate => SAICAR + ADP + Phosphate + 2 H+  (cytosol)
   Genes: dfi:AXF13_07725

48. Deoxyguanosine:orthophosphate ribosyltransferase, EC 2.4.2.1, 2.4.2.4
   Guanine + deoxyribose-1-phosphate => Phosphate + Deoxyguanosine  (cytosol)
   Genes: dfi:AXF13_00345 or ols:Olsu_1422

49. dGTP triphosphohydrolase, EC 3.1.5.1
   dGTP + H2O <=> Deoxyguanosine + H+ + Triphosphate  (cytosol)
   Genes: dfi:AXF13_04120

50. XTP pyrophosphohydrolase, EC 3.6.1.-, 3.6.1.19, 3.6.1.66
   XTP + H2O => PPi + 2 H+ + XMP  (cytosol)
   Genes: dfi:AXF13_11675

51. Diphosphate 5-Phospho-Alpha-D-Ribosyltransferase, EC 2.4.2.22, 2.4.2.7, 2.4.2.8
   PRPP + Guanine => PPi + H+ + GMP  (cytosol)
   Genes: dfo:Dform_01648 or dfi:AXF13_05495 or syf:Synpcc7942_2454

52. 2'-Deoxyguanosine 5'-diphosphate:oxidized-thioredoxin, EC 1.17.4.1
   GDP + trdrd <=> dGDP + H2O + trdox  (cytosol)
   Genes: saf:SULAZ_0115 or dfi:AXF13_10850

53. Dgmp Phosphotransferase, EC 2.7.4.12, 2.7.4.8
   ATP + H+ + dGMP <=> ADP + dGDP  (cytosol)
   Genes: dfi:AXF13_03950 or btg:BTB_502p06140

54. Dgdp Phosphotransferase, EC 2.7.4.6
   ATP + dGDP <=> ADP + dGTP  (cytosol)
   Genes: dfi:AXF13_03020

55. 2'-Deoxyguanosine 5'-triphosphate diphosphohydrolase, EC 3.6.1.-, 3.6.1.19
   H2O + dGTP => PPi + 2 H+ + dGMP  (cytosol)
   Genes: dfi:AXF13_11675

56. 2'-Deoxyguanosine 5'-monophosphate phosphohydrolase, EC 3.1.3.5
   dGMP + H2O => Deoxyguanosine + Phosphate  (cytosol)
   Genes: vpn:A21D_00711 or pagr:E2H98_07005 or dfi:AXF13_05710 or dfi:AXF13_14435

57. dATP:pyruvate O2-phosphotransferase, EC 2.7.1.40
   Phosphoenolpyruvate + H+ + dGDP <=> Pyruvate + dGTP  (cytosol)
   Genes: dfi:AXF13_07360

58. GTP:pyruvate 2-O-phosphotransferase, EC 2.7.1.40
   GDP + Phosphoenolpyruvate + H+ <=> Pyruvate + GTP  (cytosol)
   Genes: dfi:AXF13_07360

59. dATP:pyruvate 2-O-phosphotransferase, EC 2.7.1.40
   Phosphoenolpyruvate + H+ + dADP <=> Pyruvate + dATP  (cytosol)
   Genes: dfi:AXF13_07360

60. Dadp Phosphotransferase, EC 2.7.4.6
   ATP + dADP <=> dATP + ADP  (cytosol)
   Genes: dfi:AXF13_03020

61. 2'-Deoxyadenosine 5'-diphosphate:oxidized-thioredoxin, EC 1.17.4.1
   ADP + trdrd <=> dADP + H2O + trdox  (cytosol)
   Genes: saf:SULAZ_0115 or dfi:AXF13_10850

62. Atp:Damp Phosphotransferase, EC 2.7.4.11, 2.7.4.3
   ATP + H+ + dAMP <=> ADP + dADP  (cytosol)
   Genes: dfi:AXF13_01410

63. APS:ATP adenylyltransferase, EC 2.7.7.53
   ATP + APS => AppppA + Sulfate + H+  (cytosol)
   Genes: dfi:AXF13_06380

64. ADP:ATP adenylyltransferase, EC 2.7.7.53
   ATP + ADP => Phosphate + H+ + AppppA  (cytosol)
   Genes: dfi:AXF13_06380

65. ATP:IDP phosphotransferase, EC 2.7.4.6
   ATP + IDP <=> ADP + ITP  (cytosol)
   Genes: dfi:AXF13_03020

66. Inosine 5'-triphosphate pyrophosphohydrolase, EC 3.6.1.-, 3.6.1.19, 3.6.1.8
   ITP + H2O => PPi + 2 H+ + IMP  (cytosol)
   Genes: dfi:AXF13_01820 or dfi:AXF13_11675

67. ATP:ADP phosphatransferase
   =>
   Genes: dfi:AXF13_03020 Closed in the default model.

68. Gdp Phosphotransferase, EC 2.7.4.6
   ATP + GDP <=> ADP + GTP  (cytosol)
   Genes: dfi:AXF13_03020

69. Atp:Didp Phosphotransferase, EC 2.7.4.6
   dIDP + ATP <=> dITP + ADP  (cytosol)
   Genes: dfi:AXF13_03020

70. 2'-Deoxyinosine-5'-triphosphate pyrophosphohydrolase, EC 3.6.1.-, 3.6.1.19
   dITP + H2O => dIMP + PPi + 2 H+  (cytosol)
   Genes: dfi:AXF13_11675

71. 5-carboxyamino-1-(5-phospho-D-ribosyl)imidazole carboxymutase, EC 5.4.99.18
   5'-Phosphoribosyl-4-carboxy-5-aminoimidazole => 5-phosphoribosyl-5-carboxyaminoimidazole + H+  (cytosol)
   Genes: dfi:AXF13_13215 or teu:TEU_00725

72. 1-(5'-Phosphoribosyl)-5-Amino-4-Imidazolecarboxamide:Pyrophosphate Phosphoribosyltransferase, EC 2.4.2.7
   5-Amino-4-imidazolecarboxyamide + PRPP => AICAR + PPi + H+  (cytosol)
   Genes: syf:Synpcc7942_2454

73. Adenylokinase, EC 2.7.4.3
   ATP + AMP + H+ <=> 2 ADP  (cytosol)
   Genes: dfi:AXF13_01410

74. Glutamine Ribosylpyrophosphate 5-Phosphate Amidotransferase, EC 2.4.2.14
   H2O + L-Glutamine + PRPP => PPi + L-Glutamate + H+ + 5-Phosphoribosylamine  (cytosol)
   Genes: dfi:AXF13_13655

75. Phosphoribosylglycinamide Synthetase, EC 6.3.4.13
   5-Phosphoribosylamine + ATP + Glycine => GAR + ADP + Phosphate + H+  (cytosol)
   Genes: dfi:AXF13_13220